glycolysis III (from glucose) in an organism or community that the file does not name
Subsystem of output_orthofinder_from_ec042 (PaulineGHG/aucomana), a genome-scale metabolic model of an organism or community that the file does not name. It holds 11 reactions and 16 genes.

- 2-phospho-D-glycerate <=> H2O + phosphoenolpyruvate in the cytosol. enolase, encoded by ECIAI1_2887.
- H+ + phosphoenolpyruvate + ADP => pyruvate + ATP in the cytosol. pyruvate kinase II, encoded by (ECIAI1_1728) or (ECIAI1_1927).
- 2-phospho-D-glycerate <=> 3-phospho-D-glycerate in the cytosol. 2,3-bisphosphoglycerate-independent phosphoglycerate mutase, encoded by (ECIAI1_3785) or (ECIAI1_4620).
- 3-phospho-D-glycerate + ATP <=> 3-phospho-D-glyceroyl phosphate + ADP in the cytosol. phosphoglycerate kinase, encoded by ECIAI1_3046.
- D-glyceraldehyde 3-phosphate + phosphate + NAD+ <=> H+ + 3-phospho-D-glyceroyl phosphate + NADH in the cytosol. glyceraldehyde-3-phosphate dehydrogenase C, encoded by (ECIAI1_1843) or (ECIAI1_1411).
- 2-phospho-D-glycerate <=> 3-phospho-D-glycerate in the cytosol. 2,3-bisphosphoglycerate-independent phosphoglycerate mutase, encoded by (ECIAI1_0723) or (ECIAI1_3785) or (ECIAI1_4620).
- D-glucopyranose + ATP => D-glucopyranose 6-phosphate + ADP + H+ in the cytosol. Glucokinase, encoded by ECIAI1_2454.
- D-glucopyranose 6-phosphate <=> β-D-fructofuranose 6-phosphate in the cytosol. glucose-6-phosphate isomerase, encoded by ECIAI1_4250.
- ATP + β-D-fructofuranose 6-phosphate => H+ + ADP + β-D-fructose 1,6-bisphosphate in the cytosol. 6-phosphofructokinase isozyme 1, encoded by (ECIAI1_1781) or (ECIAI1_4121).
- β-D-fructose 1,6-bisphosphate <=> glycerone phosphate + D-glyceraldehyde 3-phosphate in the cytosol. fructose-bisphosphate aldolase class 1, encoded by (ECIAI1_2171) or (ECIAI1_3045).
- D-glyceraldehyde 3-phosphate <=> glycerone phosphate in the cytosol. triosephosphate isomerase, encoded by ECIAI1_4124.